A KEGG organism pathway
Organism: Fuerstiella marisgermanici (Prokaryotes > Bacteria > Planctomycetota > Fuerstiella) (part 2 of 2)
Derived from the reference map by orthology, which does not show that the pathway is active here.

[Further reactions]
  Nitric oxide <=> Nitrous oxide. 2 Nitric oxide + 2 Ferrocytochrome c + 2 H+ <=> Nitrous oxide + 2 Ferricytochrome c + H2O (R00294, EC 1.7.2.5). Catalysed by nitric oxide reductase subunit B: norB (Fuma_00659).
  Acetaldehyde <=> Acetate. Acetaldehyde + NAD+ + H2O <=> Acetate + NADH + H+ (R00710, EC 1.2.1.3). Catalysed by aldehyde dehydrogenase (NAD+): betB_2 (Fuma_04383).
  Glycolate <=> Glyoxylate. Glycolate + Oxygen <=> Glyoxylate + Hydrogen peroxide (R00475, EC 1.1.3.15). Catalysed by glycolate dehydrogenase FAD-linked subunit: Fuma_00981; glycolate dehydrogenase FAD-binding subunit: Fuma_00980; glycolate dehydrogenase iron-sulfur subunit: lutA_2 (Fuma_00979).
  Glycolate <=> Glyoxylate. Glycolate + Acceptor <=> Glyoxylate + Reduced acceptor (R00476, EC 1.1.99.14). Catalysed by glycolate dehydrogenase FAD-linked subunit: Fuma_00981; glycolate dehydrogenase FAD-binding subunit: Fuma_00980; glycolate dehydrogenase iron-sulfur subunit: lutA_2.
  Glycolate <=> Glyoxylate. Glycolate + NAD+ <=> Glyoxylate + NADH + H+ (R00717, EC 1.1.1.26). Catalysed by glyoxylate reductase: ghrB.
  Pyruvate <=> Phosphoenolpyruvate. ATP + Pyruvate <=> ADP + Phosphoenolpyruvate (R00200, EC 2.7.1.40). Catalysed by pyruvate kinase: pyk (Fuma_03724).
  Phosphonoacetaldehyde <=> Acetaldehyde. Phosphonoacetaldehyde + H2O <=> Acetaldehyde + Orthophosphate (R00747, EC 3.11.1.1). Catalysed by phosphonoacetaldehyde hydrolase: phnX (Fuma_02296).
  Pyruvate <=> Acetyl-CoA. Pyruvate + CoA + NAD+ <=> Acetyl-CoA + CO2 + NADH + H+ (R00209, EC 1.2.1.104). Catalysed by pyruvate dehydrogenase E1 component: aceE (Fuma_00595); dihydrolipoyl dehydrogenase: lpdA (Fuma_00597), Fuma_06674; pyruvate dehydrogenase E2 component (dihydrolipoyllysine-residue acetyltransferase): aceF (Fuma_00596).
  Pyruvate + Succinate semialdehyde <=> 2,4-Dihydroxyhept-2-enedioate. Succinate semialdehyde + Pyruvate <=> 2,4-Dihydroxyhept-2-enedioate (R01647, EC 4.1.2.52). Catalysed by 4-hydroxy-2-oxoheptanedioate aldolase: rhmA_2 (Fuma_03446), garL_2 (Fuma_04436).
  Succinate semialdehyde <=> Succinate. Succinate semialdehyde + NAD+ + H2O <=> Succinate + NADH + H+ (R00713, EC 1.2.1.16). Catalysed by succinate-semialdehyde dehydrogenase / glutarate-semialdehyde dehydrogenase: gabD_1, gabD_2.
  Succinate semialdehyde <=> Succinate. Succinate semialdehyde + NADP+ + H2O <=> Succinate + NADPH + H+ (R00714, EC 1.2.1.16, 1.2.1.79). Catalysed by succinate-semialdehyde dehydrogenase / glutarate-semialdehyde dehydrogenase: gabD_1, gabD_2.
  L-Glutamate <=> L-Glutamine. 2 L-Glutamate + NADP+ <=> L-Glutamine + 2-Oxoglutarate + NADPH + H+ (R00114, EC 1.4.1.13). Catalysed by glutamate synthase (NADPH) large chain: gltB_2; glutamate synthase (NADPH) small chain: gltB_3.
  L-Glutamate <=> 2-Oxoglutarate. L-Glutamate + NAD+ + H2O <=> 2-Oxoglutarate + Ammonia + NADH + H+ (R00243, EC 1.4.1.3). Catalysed by glutamate dehydrogenase (NAD(P)+): gdhA.
  2-Oxoglutarate <=> Succinyl-CoA. 2-Oxoglutarate + CoA + NAD+ <=> Succinyl-CoA + CO2 + NADH + H+ (R08549, EC 1.2.1.105). Catalysed by 2-oxoglutarate dehydrogenase E1 component: sucA (Fuma_06676); dihydrolipoyl dehydrogenase: lpdA, Fuma_06674; 2-oxoglutarate dehydrogenase E2 component (dihydrolipoamide succinyltransferase): sucB (Fuma_06675).
  4-Aminobutanoate <=> Succinate semialdehyde. 4-Aminobutanoate + 2-Oxoglutarate <=> Succinate semialdehyde + L-Glutamate (R01648, EC 2.6.1.19). Catalysed by 4-aminobutyrate aminotransferase / (S)-3-amino-2-methylpropionate transaminase / 5-aminovalerate transaminase: gabT.
  L-Glutamate <=> L-Glutamyl-tRNA(Glu). tRNA(Glu) + L-Glutamate + ATP <=> L-Glutamyl-tRNA(Glu) + Diphosphate + AMP (R05578, EC 6.1.1.17). Catalysed by glutamyl-tRNA synthetase: gltX (Fuma_03176).
  L-Glutamyl-tRNA(Glu) <=> (S)-4-Amino-5-oxopentanoate. L-Glutamyl-tRNA(Glu) + NADPH + H+ <=> (S)-4-Amino-5-oxopentanoate + tRNA(Glu) + NADP+ (R04109, EC 1.2.1.70). Catalysed by glutamyl-tRNA reductase: hemA (Fuma_03836).
  (S)-4-Amino-5-oxopentanoate <=> 5-Aminolevulinate. 5-Aminolevulinate <=> (S)-4-Amino-5-oxopentanoate (R02272, EC 5.4.3.8). Catalysed by glutamate-1-semialdehyde 2,1-aminomutase: hemL (Fuma_00030), kanB (Fuma_06194).
  5-Aminolevulinate <=> Porphobilinogen. 2 5-Aminolevulinate <=> Porphobilinogen + 2 H2O (R00036, EC 4.2.1.24). Catalysed by porphobilinogen synthase: hemB (Fuma_02754).
  Porphobilinogen <=> Hydroxymethylbilane. 4 Porphobilinogen + H2O <=> Hydroxymethylbilane + 4 Ammonia (R00084, EC 2.5.1.61). Catalysed by hydroxymethylbilane synthase: hemC (Fuma_00258).
  Hydroxymethylbilane <=> Uroporphyrinogen III. Hydroxymethylbilane <=> Uroporphyrinogen III + H2O (R03165, EC 4.2.1.75). Catalysed by uroporphyrinogen-III synthase: Fuma_04069; uroporphyrinogen III methyltransferase / synthase: nasF (Fuma_04405).
  Uroporphyrinogen III <=> Precorrin 2. 2 S-Adenosyl-L-methionine + Uroporphyrinogen III <=> 2 S-Adenosyl-L-homocysteine + Precorrin 2 (R03194, EC 2.1.1.107). Catalysed by uroporphyrinogen III methyltransferase / synthase: nasF.
  3-Phospho-D-glycerate <=> 3-Phosphonooxypyruvate. 3-Phospho-D-glycerate + NAD+ <=> 3-Phosphonooxypyruvate + NADH + H+ (R01513, EC 1.1.1.95). Catalysed by D-3-phosphoglycerate dehydrogenase / 2-oxoglutarate reductase: serA_1 (Fuma_00768).
  D-Fructose 6-phosphate <=> D-Fructose 1,6-bisphosphate. Diphosphate + D-Fructose 6-phosphate <=> Orthophosphate + D-Fructose 1,6-bisphosphate (R00764, EC 2.7.1.90). Catalysed by ATP-dependent phosphofructokinase / diphosphate-dependent phosphofructokinase: pfkA_1, pfkA_2.
  D-Ribose 5-phosphate <=> 5-Phospho-alpha-D-ribose 1-diphosphate. ATP + D-Ribose 5-phosphate <=> AMP + 5-Phospho-alpha-D-ribose 1-diphosphate (R01049, EC 2.7.6.1). Catalysed by ribose-phosphate pyrophosphokinase: prs_1 (Fuma_04352), prs_2 (Fuma_05476).
  L-Serine <=> O-Acetyl-L-serine. L-Serine + Acetyl-CoA <=> O-Acetyl-L-serine + CoA (R00586, EC 2.3.1.30). Catalysed by serine O-acetyltransferase: cysE_1 (Fuma_00390), cysE_2 (Fuma_00770).
  Hydrogen sulfide + O-Acetyl-L-serine <=> Acetate + L-Cysteine. O-Acetyl-L-serine + Hydrogen sulfide <=> L-Cysteine + Acetate (R00897, EC 2.5.1.47). Catalysed by cysteine synthase: cysK (Fuma_00737).
  L-Serine <=> 5,10-Methylenetetrahydromethanopterin. L-Serine + 5,6,7,8-Tetrahydromethanopterin <=> 5,10-Methylenetetrahydromethanopterin + Glycine + H2O (R09099, EC 2.1.2.1). Catalysed by glycine hydroxymethyltransferase: glyA.
  5,10-Methylenetetrahydromethanopterin <=> 5,10-Methenyltetrahydromethanopterin. 5,10-Methylenetetrahydromethanopterin + NADP+ <=> 5,10-Methenyltetrahydromethanopterin + NADPH (R08059, EC 1.5.1.-). Catalysed by methylenetetrahydrofolate/methylenetetrahydromethanopterin dehydrogenase (NADP+): mtdA.
  2-Phospho-D-glycerate <=> 3-Phospho-D-glycerate (R01518, EC 5.4.2.12). Catalysed by 2,3-bisphosphoglycerate-independent phosphoglycerate mutase: Fuma_04319, Fuma_04763.
  alpha-D-Glucose 6-phosphate <=> beta-D-Fructose 6-phosphate (R02740, EC 5.3.1.9). Catalysed by glucose-6-phosphate isomerase: pgi.
  4-Hydroxybenzoate <=> Phenol. 4-Hydroxybenzoate <=> Phenol + CO2 (R01238, EC 4.1.1.61). Catalysed by flavin prenyltransferase: Fuma_01986.
  3,4-Dihydroxybenzoate <=> 3-Carboxy-cis,cis-muconate. 3,4-Dihydroxybenzoate + Oxygen <=> 3-Carboxy-cis,cis-muconate (R01631, EC 1.13.11.3). Catalysed by protocatechuate 3,4-dioxygenase, beta subunit: pcaH (Fuma_02510).
  Formate <=> CO2. Formate + NAD+ <=> H+ + CO2 + NADH (R00519, EC 1.17.1.9). Catalysed by formate dehydrogenase iron-sulfur subunit: dmsB (Fuma_05800).
  Formylmethanofuran <=> Formate. Formylmethanofuran + H2O <=> Formate + Methanofuran (R08060, EC 1.2.7.12). Catalysed by formylmethanofuran dehydrogenase subunit A: fhcA; formylmethanofuran dehydrogenase subunit B: Fuma_00275, narB_1; formylmethanofuran dehydrogenase subunit C: fhcC; formylmethanofuran dehydrogenase subunit D: Fuma_04488.
  Formaldehyde <=> 5,10-Methylenetetrahydromethanopterin. 5,6,7,8-Tetrahydromethanopterin + Formaldehyde <=> 5,10-Methylenetetrahydromethanopterin + H2O (R08058, EC 4.2.1.147). Catalysed by 5,6,7,8-tetrahydromethanopterin hydro-lyase: fae_1 (Fuma_01647), fae_2 (Fuma_04816).
  L-Aspartate 4-semialdehyde <=> (2S,4S)-4-Hydroxy-2,3,4,5-tetrahydrodipicolinate. L-Aspartate 4-semialdehyde + Pyruvate <=> (2S,4S)-4-Hydroxy-2,3,4,5-tetrahydrodipicolinate + H2O (R10147, EC 4.3.3.7). Catalysed by 4-hydroxy-tetrahydrodipicolinate synthase: yagE_2 (Fuma_03117), dapA_2 (Fuma_04376).
  (2S,3S)-2-Acetamido-3-hydroxy-4-aminobutyrate <=> 4-Amino-L-allothreonine. (2S,3S)-2-Acetamido-3-hydroxy-4-aminobutyrate + H2O <=> 4-Amino-L-allothreonine + Acetate (R13639, EC 3.5.1.125). Catalysed by N2-acetyl-L-2,4-diaminobutanoate deacetylase: Fuma_03204.
  3-Hydroxypimeloyl-CoA <=> 3-Oxopimeloyl-CoA. 3-Hydroxypimeloyl-CoA + NAD+ <=> 3-Oxopimeloyl-CoA + NADH + H+ (R05305, EC 1.1.1.35). Catalysed by 3-hydroxyacyl-CoA dehydrogenase / enoyl-CoA hydratase / 3-hydroxybutyryl-CoA epimerase: fadJ.
  D-Tagaturonate <=> D-Fructuronate (R11624, EC 5.1.2.7). Catalysed by tagaturonate epimerase: Fuma_01251.
  Ammonia <=> L-Glutamine. ATP + L-Glutamate + Ammonia <=> ADP + Orthophosphate + L-Glutamine (R00253, EC 6.3.1.2). Catalysed by glutamine synthetase: glnA (Fuma_01987), glnII (Fuma_03905).
  3'-Phosphoadenylyl sulfate <=> Adenylyl sulfate. 3'-Phosphoadenylyl sulfate + H2O <=> Adenylyl sulfate + Orthophosphate (R00508, EC 3.1.3.7). Catalysed by 3'(2'), 5'-bisphosphate nucleotidase: Fuma_00364, hisN_1 (Fuma_03318).
  O-Succinyl-L-homoserine + Hydrogen sulfide <=> L-Homocysteine + Succinate (R01288, EC 2.5.1.48, 2.5.1.-). Catalysed by cystathionine gamma-synthase: metB (Fuma_00391), metC (Fuma_04489); O-succinylhomoserine sulfhydrylase: metZ (Fuma_04353).
  Hydrogen sulfide <=> Polysulfide. n Hydrogen sulfide + n Quinone <=> Polysulfide + n Hydroquinone (R10152, EC 1.8.5.4). Catalysed by sulfide:quinone oxidoreductase: fccB (Fuma_00289).
  Parapyruvate <=> Pyruvate. Parapyruvate <=> 2 Pyruvate (R00008, EC 4.1.3.17). Catalysed by 4-hydroxy-4-methyl-2-oxoglutarate aldolase: Fuma_02023, Fuma_02502, proA_2 (Fuma_03714).
  D-Glucose 1-phosphate <=> UDP-glucose. UTP + D-Glucose 1-phosphate <=> Diphosphate + UDP-glucose (R00289, EC 2.7.7.9). Catalysed by UTP--glucose-1-phosphate uridylyltransferase: gtaB (Fuma_00678).
  UDP-glucose <=> UDP-glucuronate. UDP-glucose + H2O + 2 NAD+ <=> UDP-glucuronate + 2 NADH + 2 H+ (R00286, EC 1.1.1.22). Catalysed by UDPglucose 6-dehydrogenase: tuaD (Fuma_04754).
  4-Carboxy-4-hydroxy-2-oxoadipate <=> Pyruvate + Oxaloacetate. 4-Carboxy-4-hydroxy-2-oxoadipate <=> Oxaloacetate + Pyruvate (R00350, EC 4.1.3.17). Catalysed by 4-hydroxy-4-methyl-2-oxoglutarate aldolase: Fuma_02023, Fuma_02502, proA_2.
  D-Fructose 1-phosphate <=> Glycerone phosphate. D-Fructose 1-phosphate <=> Glycerone phosphate + D-Glyceraldehyde (R02568, EC 4.1.2.13). Catalysed by fructose-bisphosphate aldolase, class II: fba; fructose-bisphosphate aldolase, class I: fbaB.
  D-Glucose 1-phosphate <=> alpha-D-Glucose. D-Glucose 1-phosphate + H2O <=> alpha-D-Glucose + Orthophosphate (R00947, EC 3.1.3.10). Catalysed by glucose-1-phosphatase: yihX (Fuma_06563).
  alpha-D-Glucose <=> beta-D-Glucose (R01602, EC 5.1.3.3). Catalysed by aldose 1-epimerase: mro_1 (Fuma_00239), mro_2 (Fuma_00553), galM (Fuma_01753).
  beta-D-Glucose <=> D-Glucono-1,5-lactone. beta-D-Glucose + NAD+ <=> D-Glucono-1,5-lactone + NADH + H+ (R01520, EC 1.1.1.47). Catalysed by glucose 1-dehydrogenase: Fuma_03440, Fuma_03445, ycdF_2 (Fuma_04787).
  D-Glucono-1,5-lactone <=> D-Gluconic acid. D-Glucono-1,5-lactone + H2O <=> D-Gluconic acid (R01519, EC 3.1.1.17). Catalysed by gluconolactonase: gnl_1 (Fuma_00039), gnl_3 (Fuma_05445), gnl_4 (Fuma_06428).
  beta-D-Glucose <=> D-Glucono-1,5-lactone. beta-D-Glucose + NADP+ <=> D-Glucono-1,5-lactone + NADPH + H+ (R01521, EC 1.1.1.47). Catalysed by glucose 1-dehydrogenase: Fuma_03440, Fuma_03445, ycdF_2.
  beta-D-Glucose <=> beta-D-Glucose 6-phosphate. ATP + beta-D-Glucose <=> ADP + beta-D-Glucose 6-phosphate (R01600, EC 2.7.1.2). Catalysed by glucokinase: glcK_1 (Fuma_00449), glcK_2 (Fuma_04799).
  alpha-D-Glucose <=> alpha-D-Glucose 6-phosphate. ATP + alpha-D-Glucose <=> ADP + alpha-D-Glucose 6-phosphate (R01786, EC 2.7.1.2). Catalysed by glucokinase: glcK_1, glcK_2.
  D-Glucose 1-phosphate <=> alpha-D-Glucose 6-phosphate (R00959, EC 5.4.2.2). Catalysed by phosphoglucomutase: pgcA (Fuma_00607).
  D-Glucuronate <=> D-Fructuronate (R01482, EC 5.3.1.12). Catalysed by glucuronate isomerase: uxaC.
  Pyridoxamine <=> Pyridoxal. Pyridoxamine + H2O + Oxygen <=> Pyridoxal + Ammonia + Hydrogen peroxide (R01710, EC 1.4.3.5). Catalysed by pyridoxamine 5'-phosphate oxidase: Fuma_01003.
  Pyridoxine <=> Pyridoxal. Pyridoxine + Oxygen <=> Pyridoxal + Hydrogen peroxide (R01711, EC 1.4.3.5). Catalysed by pyridoxamine 5'-phosphate oxidase: Fuma_01003.
  O-Phospho-L-homoserine <=> L-Threonine. O-Phospho-L-homoserine + H2O <=> L-Threonine + Orthophosphate (R01466, EC 4.2.3.1). Catalysed by threonine synthase: thrC_1 (Fuma_03104), thrC_2 (Fuma_04388).
  L-Threonine <=> Glycine. L-Threonine <=> Glycine + Acetaldehyde (R00751, EC 4.1.2.48). Catalysed by threonine aldolase: ltaA (Fuma_00428).
  L-Homoserine <=> L-Aspartate 4-semialdehyde. L-Homoserine + NAD+ <=> L-Aspartate 4-semialdehyde + NADH + H+ (R01773, EC 1.1.1.3). Catalysed by homoserine dehydrogenase: hom (Fuma_04094).
  L-Homoserine <=> L-Aspartate 4-semialdehyde. L-Homoserine + NADP+ <=> L-Aspartate 4-semialdehyde + NADPH + H+ (R01775, EC 1.1.1.3). Catalysed by homoserine dehydrogenase: hom.
  L-Homoserine <=> O-Succinyl-L-homoserine. Succinyl-CoA + L-Homoserine <=> CoA + O-Succinyl-L-homoserine (R01777, EC 2.3.1.46). Catalysed by homoserine O-acetyltransferase/O-succinyltransferase: metX (Fuma_01466).
  L-Rhamnulose <=> L-Rhamnulose 1-phosphate. ATP + L-Rhamnulose <=> ADP + L-Rhamnulose 1-phosphate (R03014, EC 2.7.1.5). Catalysed by rhamnulokinase: rhaB (Fuma_05774).
  (S)-Lactate <=> Pyruvate. (S)-Lactate + NAD+ <=> Pyruvate + NADH + H+ (R00703, EC 1.1.1.27). Catalysed by L-lactate dehydrogenase: ldh_1 (Fuma_02113), ldh_2 (Fuma_03492).
  epsilon-Caprolactone <=> 6-Hydroxyhexanoic acid. epsilon-Caprolactone + H2O <=> 6-Hydroxyhexanoic acid (R03751, EC 3.1.1.17). Catalysed by gluconolactonase: gnl_1, gnl_3, gnl_4.
  N-Succinyl-LL-2,6-diaminoheptanedioate <=> LL-2,6-Diaminoheptanedioate. N-Succinyl-LL-2,6-diaminoheptanedioate + H2O <=> Succinate + LL-2,6-Diaminoheptanedioate (R02734, EC 3.5.1.18). Catalysed by succinyl-diaminopimelate desuccinylase: argE_1 (Fuma_03958).
  LL-2,6-Diaminoheptanedioate <=> meso-2,6-Diaminoheptanedioate (R02735, EC 5.1.1.7). Catalysed by diaminopimelate epimerase: dapF (Fuma_03907).
  meso-2,6-Diaminoheptanedioate <=> L-Lysine. meso-2,6-Diaminoheptanedioate <=> L-Lysine + CO2 (R00451, EC 4.1.1.20). Catalysed by diaminopimelate decarboxylase: lysA (Fuma_01017), ldc (Fuma_06208).
  L-Fuculose 1-phosphate <=> (S)-Lactaldehyde + Glycerone phosphate. L-Fuculose 1-phosphate <=> Glycerone phosphate + (S)-Lactaldehyde (R02262, EC 4.1.2.17). Catalysed by L-fuculose-phosphate aldolase: mtnB (Fuma_03491).
  D-Fructose <=> D-Fructose 1-phosphate. Protein N(pi)-phospho-L-histidine + D-Fructose <=> Protein histidine + D-Fructose 1-phosphate (R03232, EC 2.7.1.202). Catalysed by fructose PTS system EIIBC or EIIC component: fruA_2 (Fuma_03957).
  D-Allose 6-phosphate <=> D-Allulose 6-phosphate (R09030, EC 5.3.1.6). Catalysed by ribose 5-phosphate isomerase B: ywlF_1, ywlF_2.
  (2E)-5-Methylhexa-2,4-dienoyl-CoA <=> 3-Hydroxy-5-methylhex-4-enoyl-CoA. (2E)-5-Methylhexa-2,4-dienoyl-CoA + H2O <=> 3-Hydroxy-5-methylhex-4-enoyl-CoA (R08093, EC 4.2.1.17). Catalysed by 3-hydroxyacyl-CoA dehydrogenase / enoyl-CoA hydratase / 3-hydroxybutyryl-CoA epimerase: fadJ.
  3-Hydroxy-5-methylhex-4-enoyl-CoA <=> 5-Methyl-3-oxo-4-hexenoyl-CoA. 3-Hydroxy-5-methylhex-4-enoyl-CoA + NAD+ <=> 5-Methyl-3-oxo-4-hexenoyl-CoA + NADH + H+ (R08094, EC 1.1.1.35). Catalysed by 3-hydroxyacyl-CoA dehydrogenase / enoyl-CoA hydratase / 3-hydroxybutyryl-CoA epimerase: fadJ.
  O-Phospho-L-serine <=> 3-Phosphonooxypyruvate. O-Phospho-L-serine + 2-Oxoglutarate <=> 3-Phosphonooxypyruvate + L-Glutamate (R04173, EC 2.6.1.52). Catalysed by phosphoserine aminotransferase: serC (Fuma_05475).
  2,3,4,5-Tetrahydrodipicolinate <=> (2S,4S)-4-Hydroxy-2,3,4,5-tetrahydrodipicolinate. 2,3,4,5-Tetrahydrodipicolinate + NAD+ + H2O <=> (2S,4S)-4-Hydroxy-2,3,4,5-tetrahydrodipicolinate + NADH + H+ (R04198, EC 1.17.1.8). Catalysed by 4-hydroxy-tetrahydrodipicolinate reductase: dapB (Fuma_00954).
  2,3,4,5-Tetrahydrodipicolinate <=> (2S,4S)-4-Hydroxy-2,3,4,5-tetrahydrodipicolinate. 2,3,4,5-Tetrahydrodipicolinate + NADP+ + H2O <=> (2S,4S)-4-Hydroxy-2,3,4,5-tetrahydrodipicolinate + NADPH + H+ (R04199, EC 1.17.1.8). Catalysed by 4-hydroxy-tetrahydrodipicolinate reductase: dapB.
  Protoanemonin <=> cis-Acetylacrylate. Protoanemonin + H2O <=> cis-Acetylacrylate (R05510, EC 3.1.1.45). Catalysed by carboxymethylenebutenolidase: clcD (Fuma_00338).
  N-Succinyl-LL-2,6-diaminoheptanedioate <=> N-Succinyl-2-L-amino-6-oxoheptanedioate. N-Succinyl-LL-2,6-diaminoheptanedioate + 2-Oxoglutarate <=> N-Succinyl-2-L-amino-6-oxoheptanedioate + L-Glutamate (R04475, EC 2.6.1.17). Catalysed by acetylornithine/N-succinyldiaminopimelate aminotransferase: argD (Fuma_03808).
  cis-4-Carboxymethylenebut-2-en-4-olide <=> 2-Maleylacetate. cis-4-Carboxymethylenebut-2-en-4-olide + H2O <=> 2-Maleylacetate (R03893, EC 3.1.1.45). Catalysed by carboxymethylenebutenolidase: clcD.
  Chloroacetaldehyde <=> Chloroacetic acid. Chloroacetaldehyde + NAD+ + H2O <=> Chloroacetic acid + NADH + H+ (R05286, EC 1.2.1.3). Catalysed by aldehyde dehydrogenase (NAD+): betB_2.
  trans-3-Chloroallyl aldehyde <=> trans-3-Chloroacrylic acid. trans-3-Chloroallyl aldehyde + H2O <=> trans-3-Chloroacrylic acid + 2 H+ (R05237, EC 1.2.1.3). Catalysed by aldehyde dehydrogenase (NAD+): betB_2.
  cis-3-Chloroallyl aldehyde <=> cis-3-Chloroacrylic acid. cis-3-Chloroallyl aldehyde + H2O <=> cis-3-Chloroacrylic acid + 2 H+ (R05238, EC 1.2.1.3). Catalysed by aldehyde dehydrogenase (NAD+): betB_2.
  Lactoyl-CoA <=> (S)-Lactate. Lactoyl-CoA + Acetate <=> (S)-Lactate + Acetyl-CoA (R05508, EC 2.8.3.1). Catalysed by propionate CoA-transferase: ydiF (Fuma_03274).
  cis-2-Chloro-4-carboxymethylenebut-2-en-1,4-olide <=> 2-Chloromaleylacetate. cis-2-Chloro-4-carboxymethylenebut-2-en-1,4-olide + H2O <=> 2-Chloromaleylacetate (R05511, EC 3.1.1.45). Catalysed by carboxymethylenebutenolidase: clcD.
  trans-4-Carboxymethylenebut-2-en-4-olide <=> 2-Maleylacetate. trans-4-Carboxymethylenebut-2-en-4-olide + H2O <=> 2-Maleylacetate (R06838, EC 3.1.1.45). Catalysed by carboxymethylenebutenolidase: clcD.
  D-Mannonate <=> 2-Dehydro-3-deoxy-D-gluconate. D-Mannonate <=> 2-Dehydro-3-deoxy-D-gluconate + H2O (R05606, EC 4.2.1.8). Catalysed by mannonate dehydratase: uxuA (Fuma_02197).
  2,5-Dichloro-carboxymethylenebut-2-en-4-olide <=> 2,5-Dichloro-4-oxohex-2-enedioate. 2,5-Dichloro-carboxymethylenebut-2-en-4-olide + H2O <=> 2,5-Dichloro-4-oxohex-2-enedioate (R06835, EC 3.1.1.45). Catalysed by carboxymethylenebutenolidase: clcD.
  5-Fluoromuconolactone <=> 2-Maleylacetate. 5-Fluoromuconolactone + H2O <=> 2-Maleylacetate + Hydrofluoric acid (R08120, EC 3.1.1.45). Catalysed by carboxymethylenebutenolidase: clcD.
  4-Fluoromuconolactone <=> 2-Maleylacetate. 4-Fluoromuconolactone + H2O <=> 2-Maleylacetate + Hydrofluoric acid (R08121, EC 3.1.1.45). Catalysed by carboxymethylenebutenolidase: clcD.
  L-Fucono-1,5-lactone <=> L-Fuconate. L-Fucono-1,5-lactone + H2O <=> L-Fuconate (R10689, EC 3.1.1.120). Catalysed by L-fucono-1,5-lactonase: Fuma_01117, Fuma_04504.
  L-Fuconate <=> 2-Dehydro-3-deoxy-L-fuconate. L-Fuconate <=> 2-Dehydro-3-deoxy-L-fuconate + H2O (R03688, EC 4.2.1.68). Catalysed by L-fuconate dehydratase: Fuma_00245.
  2,3,5-Trichlorodienelactone <=> 2,3,5-Trichloromaleylacetate. 2,3,5-Trichlorodienelactone + H2O <=> 2,3,5-Trichloromaleylacetate (R09136, EC 3.1.1.45). Catalysed by carboxymethylenebutenolidase: clcD.
  3-Chloro-2-methyldienelactone <=> 3-Chloro-2-methylmaleylacetate. 3-Chloro-2-methyldienelactone + H2O <=> 3-Chloro-2-methylmaleylacetate (R09220, EC 3.1.1.45). Catalysed by carboxymethylenebutenolidase: clcD.
  2-Chloro-5-methyl-cis-dienelactone <=> 2-Chloro-5-methylmaleylacetate. 2-Chloro-5-methyl-cis-dienelactone + H2O <=> 2-Chloro-5-methylmaleylacetate (R09222, EC 3.1.1.45). Catalysed by carboxymethylenebutenolidase: clcD.
  D-erythro-3-Hydroxyaspartate <=> Glyoxylate + Glycine. D-erythro-3-Hydroxyaspartate <=> Glycine + Glyoxylate (R09718, EC 4.1.3.41). Catalysed by 3-hydroxy-D-aspartate aldolase: Fuma_06508.
  1-Keto-D-chiro-inositol <=> 2,4,6/3,5-Pentahydroxycyclohexanone (R09952, EC 5.3.99.11). Catalysed by 2-keto-myo-inositol isomerase: iolI_2 (Fuma_04272).
  beta-L-Fucopyranose <=> L-Fucono-1,5-lactone. beta-L-Fucopyranose + NADP+ <=> L-Fucono-1,5-lactone + NADPH + H+ (R13105, EC 1.1.1.435). Catalysed by L-fucose dehydrogenase: ydaD_2 (Fuma_05288).

[Other genes on the map]
  fucU (Fuma_00431): L-fucose mutarotase [K02431; EC 5.1.3.29]
  yjmD (Fuma_00966): putative zinc-type alcohol dehydrogenase-like protein YjmD [K22969; EC 1.1.1.47]
  Fuma_05715: Cupin domain protein [K26933; EC 4.2.99.25]

This pathway is Microbial metabolism in diverse environments - Fuerstiella marisgermanici.
KEGG pathway fmr01120

[Modules complete in this genome]
  Ectoine biosynthesis, aspartate => ectoine (M00033)
  Pentose phosphate pathway, oxidative phase, glucose-6P => ribulose-5P (M00006)
  Assimilatory sulfate reduction, sulfate => H2S (M00176)
  Dissimilatory nitrate reduction, nitrate => ammonia (M00530)
  Phosphate acetyltransferase-acetate kinase pathway, acetyl-CoA => acetate (M00579)

[Related pathways]
  Glycolysis / Gluconeogenesis; Citrate cycle (TCA cycle); Pentose phosphate pathway; Fructose and mannose metabolism; Ascorbate and aldarate metabolism; Purine metabolism; Glycine, serine and threonine metabolism; Lysine biosynthesis; Lysine degradation; Tyrosine metabolism; Phenylalanine metabolism; Chlorocyclohexane and chlorobenzene degradation; Benzoate degradation; Fluorobenzoate degradation; Phosphonate and phosphinate metabolism; Inositol phosphate metabolism; Pyruvate metabolism; Toluene degradation; Chloroalkane and chloroalkene degradation; Glyoxylate and dicarboxylate metabolism; Methane metabolism; Carbon fixation by Calvin cycle; Other carbon fixation pathways; Vitamin B6 metabolism; Nicotinate and nicotinamide metabolism; Pinene, camphor and geraniol degradation; Nitrogen metabolism; Sulfur metabolism; Caprolactam degradation
